Alanine, aspartate and glutamate metabolism in Helicobacter pylori BM012A
Subsystem of 1407462.3 (emmamglass/PATHGENN), a genome-scale metabolic model of Helicobacter pylori BM012A. It holds 14 reactions and 14 genes.
The model file names no subsystems; reactions are grouped by the subsystem or pathway that their identifiers have in BiGG, VMH, KEGG or MetaCyc, so a group may be only a fragment of its pathway.
The model names genes by KEGG entries, such as psyc:DABAL43B_1131. These are probably homologs, not this organism's own genes.

reaction | equation | compartment | EC | gene rule | PMID
Alanine--Glyoxylate Aminotransferase | L-Alanine + Glyoxalate <-> Pyruvate + Glycine | cytosol | 2.6.1.44 | psyc:DABAL43B_1131 | -
L-Alanine:NAD+ oxidoreductase (deaminating) | H2O + NAD + L-Alanine <-> NADH + NH3 + Pyruvate + H+ | cytosol | 1.4.1.1 | heb:U063_1558 | -
(S)-1-Pyrroline-5-Carboxylate:Nadp+ Oxidoreductase | 2 H2O + NADP + 1-Pyrroline-5-carboxylate <-> NADPH + L-Glutamate + H+ | cytosol | 1.5.1.12 | heb:U063_0396 | -
GOGAT | NADP + 2 L-Glutamate <-> 2-Oxoglutarate + NADPH + L-Glutamine + H+ | cytosol | 1.4.1.13 | fpe:Ferpe_2010 | -
Glutamate Dehydrogenase 2 | H2O + NADP + L-Glutamate <-> NADPH + NH3 + 2-Oxoglutarate + H+ | cytosol | 1.4.1.3, 1.4.1.4 | fpe:Ferpe_2010 or heb:U063_1386 | -
2-oxoglutarate-glutamate aminotransferase | 2-Oxoglutarate + L-Aspartate <-> L-Glutamate + Oxaloacetate | cytosol | 2.6.1.1 | heb:U063_0977 | -
Glutamate-Ammonia Ligase | ATP + NH3 + L-Glutamate -> ADP + Phosphate + L-Glutamine + H+ | cytosol | 6.3.1.2 | heb:U063_0820 | -
GLUN | H2O + L-Glutamine -> NH3 + L-Glutamate | cytosol | 3.5.1.2, 3.5.1.38, 6.3.5.4 | haxi:HAALTHF_04080n or heb:U063_0757 or heb:U063_0110 | -
1-Pyrroline-5-Carboxylate Dehydrogenase | 2 H2O + NAD + 1-Pyrroline-5-carboxylate <-> NADH + L-Glutamate + H+ | cytosol | 1.5.1.12 | heb:U063_0396 | -
Glucosamine--Fructose-6-Phosphate Aminotransferase (Isomerizing) | L-Glutamine + D-fructose-6-phosphate <-> L-Glutamate + D-Glucosamine phosphate | cytosol | 2.6.1.16 | heb:U063_1549 | -
2-Oxosuccinamate amidohydrolase | 2-Oxosuccinamate + H2O <-> NH3 + Oxaloacetate | cytosol | 3.5.1.-, 3.5.1.3 | heb:U063_0649 | -
2-Oxoglutaramate amidohydrolase | 2-Oxoglutaramate + H2O <-> NH3 + 2-Oxoglutarate | cytosol | 3.5.1.-, 3.5.1.111, 3.5.1.3 | heb:U063_0649 | -
ASNN | L-Asparagine + H2O -> NH3 + L-Aspartate | cytosol | 3.5.1.1, 3.5.1.38 | heb:U063_1027 | -
L-Aspartate ammonia-lyase | L-Aspartate <-> NH3 + Fumarate | cytosol | 3.5.1.38, 4.3.1.1 | hpa:HPAG1_0634 | -